filtered-Reactions.tbl (DriesClose/Validation-PaRMMoSaHN): guanosine deoxyribonucleotides de novo biosynthesis II
Organism: an organism or community that the file does not name
9 reactions and 3 genes.

- H+ + ATP + Formate -> H2O + CO2 + dATP in the cytosol. Anaerobic Adenosine desoxribonucleotide-triphosphate reductase (EC 1.1.98.6), encoded by KDHFCO_01480.
- H+ + Formate + CTP -> H2O + CO2 + dCTP in the cytosol. Anaerobic Cytosine desoxribonucleotide-triphosphate reductase (EC 1.1.98.6), encoded by KDHFCO_01480.
- H+ + Formate + GTP -> H2O + CO2 + dGTP in the cytosol. Anaerobic Guanine desoxribonucleotide-triphosphate reductase (EC 1.1.98.6), encoded by KDHFCO_01480.
- H+ + UTP + Formate -> H2O + CO2 + dUTP in the cytosol. Anaerobic Uridine desoxribonucleotide-triphosphate reductase (EC 1.1.98.6), encoded by KDHFCO_01480.
- ADP + trdrd -> H2O + dADP + trdox in the cytosol. 2'-Deoxyadenosine 5'-diphosphate:oxidized-thioredoxin 2'-oxidoreductase (EC 1.17.4.1), encoded by KDHFCO_08005 and KDHFCO_08010.
- H2O + trdox + 2'-Deoxyribonucleoside diphosphate <-> trdrd + Ribonucleoside diphosphate in the cytosol. 2'-Deoxyribonucleoside diphosphate:oxidized-thioredoxin 2'-oxidoreductase (EC 1.17.4.1), encoded by KDHFCO_08005 and KDHFCO_08010.
- GDP + trdrd -> H2O + dGDP + trdox in the cytosol. 2'-Deoxyguanosine 5'-diphosphate:oxidized-thioredoxin 2'-oxidoreductase (EC 1.17.4.1), encoded by KDHFCO_08005 and KDHFCO_08010.
- UDP + trdrd -> H2O + dUDP + trdox in the cytosol. 2'-Deoxyuridine 5'-diphosphate:oxidized-thioredoxin 2'-oxidoreductase (EC 1.17.4.1), encoded by KDHFCO_08005 and KDHFCO_08010.
- CDP + trdrd -> H2O + dCDP + trdox in the cytosol. 2'-Deoxycytidine diphosphate:oxidized-thioredoxin 2'-oxidoreductase (EC 1.17.4.1), encoded by KDHFCO_08005 and KDHFCO_08010.

Genes: KDHFCO_08005, KDHFCO_08010, KDHFCO_01480